Path2Models BMID000000141304: Lysine degradation
Organism: Escherichia coli (strain K12 / DH10B)
7 reactions and 11 genes.
The model assigns no subsystems; reactions are grouped by the KEGG pathway of their KEGG reaction, so a group may be only a fragment of its pathway. Arrows are two-way because the pipeline did not curate directions.

1. (S)-3-Hydroxybutanoyl-CoA:NAD+ oxidoreductase, EC 1.1.1.157, 1.1.1.211, 1.1.1.35
   H(+) + NADH(2-) + acetoacetyl-CoA(4-) ⇌ (S)-3-hydroxybutanoyl-CoA(4-) + NAD(+)  (intracellular)
   Genes: ECDH10B_2504 or ECDH10B_4035 or ECDH10B_1520

2. (S)-3-Hydroxybutanoyl-CoA hydro-lyase, EC 4.2.1.-, 4.2.1.116, 4.2.1.17, 4.2.1.55
   H2O + crotonoyl-CoA(4-) ⇌ (S)-3-hydroxybutanoyl-CoA(4-)  (intracellular)
   Genes: ECDH10B_1518 or ECDH10B_2504 or ECDH10B_4035

3. Butanoyl-CoA:(acceptor) 2,3-oxidoreductase, EC 1.3.1.44, 1.3.8.1, 1.3.99.2
   H(+) + NADH(2-) + crotonoyl-CoA(4-) ⇌ butanoyl-CoA + NAD(+)  (intracellular)
   Genes: ECDH10B_0203

4. Acetyl-CoA:acetyl-CoA C-acetyltransferase, EC 2.3.1.16, 2.3.1.9
   CoA + acetoacetyl-CoA(4-) ⇌ 2 acetyl-CoA(4-)  (intracellular)
   Genes: ECDH10B_2382 or ECDH10B_3016

5. 2-Oxoadipate:lipoamde 2-oxidoreductase(decarboxylating and acceptor-succinylating), EC 1.2.4.2
   2 H(+) + 2-oxoadipate(2-) + Enzyme N6-(lipoyl)lysine ⇌ CO(2) + [Dihydrolipoyllysine-residue succinyltransferase] S-glutaryldihydrolipoyllysine  (intracellular)
   Genes: ECDH10B_0792

6. Glutaryl-CoA:dihydrolipoamide S-succinyltransferase, EC 2.3.1.61
   dihydrolipoylprotein + glutaryl-CoA(5-) ⇌ CoA + [Dihydrolipoyllysine-residue succinyltransferase] S-glutaryldihydrolipoyllysine  (intracellular)
   Genes: ECDH10B_0793

7. L-lysine carboxy-lyase (cadaverine-forming), EC 4.1.1.18
   H(+) + L-lysinium(1+) ⇌ CO(2) + cadaverine  (intracellular)
   Genes: ECDH10B_0166 or ECDH10B_4324

Genes: ECDH10B_2504, ECDH10B_4035, ECDH10B_1520, ECDH10B_1518, ECDH10B_2382, ECDH10B_3016, ECDH10B_0792, ECDH10B_0166, ECDH10B_4324, ECDH10B_0793, ECDH10B_0203